Peroxisome - Listeria monocytogenes J0161
KEGG pathway lmj04146
Organism: Listeria monocytogenes J0161 (Prokaryotes > Bacteria > Bacilli > Listeria)
Derived from the reference map by orthology, which does not show that the pathway is active here.
Class: Cellular Processes > Transport and catabolism

[Genes]
- LMOG_01622: mevalonate kinase [K00869; EC 2.7.1.36]
- LMOG_00129: isocitrate dehydrogenase NADP-dependent [K00031; EC 1.1.1.42]
- LMOG_01707: catalase [K03781; EC 1.11.1.6]
- LMOG_00262: superoxide dismutase [K04564; EC 1.15.1.1]
